beta-Alanine metabolism in Rickettsia rhipicephali str. 3-7-female6-CWPP
Subsystem of KBase model GCF_000284075.1, a genome-scale metabolic model of Rickettsia rhipicephali str. 3-7-female6-CWPP. It holds 3 reactions.
The model file names no subsystems; reactions are grouped by the subsystem or pathway that their identifiers have in BiGG, VMH, KEGG or MetaCyc, so a group may be only a fragment of its pathway.

reaction | equation | compartment | EC | gene rule | PMID
3-Oxopropanoate:NADP+ oxidoreductase (decarboxylating, CoA-acetylating) | NADP + CoA + 3-Oxopropanoate → NADPH + CO2 + Acetyl-CoA | cytosol | 1.2.1.18 | - | -
beta-alanine:2-oxoglutarate aminotransferase | L-Glutamate + 3-Oxopropanoate → 2-Oxoglutarate + beta-Alanine | cytosol | 2.6.1.19, 2.6.1.55 | - | -
(R)-Pantoate:beta-alanine ligase (AMP-forming) | ATP + beta-Alanine + Pantoate → PPi + AMP + 2 H+ + PAN | cytosol | 6.3.2.1 | - | -